AGORA2 Enterococcus faecium H17575: genome-scale metabolic model of Enterococcus faecium H17575 (version 2.01)
AGORA2 reconstructs the metabolism of human-associated microbes: drafts from KBase/ModelSEED refined with the DEMETER pipeline (Heinken et al. 2023, PMID 36658342).

The model has 1064 reactions, 936 metabolites and 714 genes. Metabolites by compartment: cytosol 786, extracellular space 150.

Subsystems (reactions, genes):
- Exchange/demand reaction: 163, 114
- Transport, extracellular: 155, 173
- Glycerophospholipid metabolism: 112, 20
- Fatty acid synthesis: 101, 6
- Cell wall biosynthesis: 57, 25
- Nucleotide interconversion: 57, 31
- Glycolysis/gluconeogenesis: 29, 37
- Pentose phosphate pathway: 24, 22
- Pyrimidine synthesis: 22, 16
- Ubiquinone and other terpenoid-quinone biosynthesis: 19, 2
- Pyruvate metabolism: 18, 19
- Peptide metabolism: 18, 3
- Methionine and cysteine metabolism: 12, 18
- Terpenoid backbone biosynthesis: 12, 5
- Arginine and proline metabolism: 11, 11
- Aminosugar metabolism: 11, 10
- Purine synthesis: 11, 12
- Phenylalanine metabolism: 11, 13
- Folate metabolism: 11, 12
- Starch and sucrose metabolism: 10, 10
- NAD metabolism: 10, 8
- Pentose and glucuronate interconversions: 9, 8
- CoA synthesis: 9, 10
- Fructose and mannose metabolism: 9, 9
- Plant polysaccharide degradation: 8, 4
- Glycine, serine, alanine, and threonine metabolism: 8, 8
- Lysine metabolism: 7, 6
- Purine catabolism: 7, 6
- Valine, leucine, and isoleucine metabolism: 7, 4
- Pyrimidine catabolism: 7, 6
- Citric acid cycle: 7, 6
- Galactose metabolism: 7, 9
- Vitamin B12 metabolism: 6, 0
- Alanine and aspartate metabolism: 6, 8
- Glutamate metabolism: 6, 6
- Reactions with no subsystem: 6, 6
- Tyrosine metabolism: 5, 8
- Glutathione metabolism: 5, 6
- Squalene and cholesterol synthesis: 5, 5
- Thiamine metabolism: 5, 6
- Propanoate metabolism: 4, 4
- Nucleotide salvage pathway: 4, 4
- Drug metabolism: 4, 2
- Cholesterol metabolism: 4, 4
- Vitamin B6 metabolism: 4, 5
- Vitamin B2 metabolism: 4, 7
- Bile acid metabolism: 4, 2
- Inositol phosphate metabolism: 3, 1
- Benzoate degradation: 2, 2
- Butanoate metabolism: 2, 1
- Fatty acid oxidation: 2, 4
- Nucleotide sugar metabolism: 2, 3
- Urea cycle: 2, 1
- Others: 2, 5
- ROS detoxification: 2, 2
- Glyoxylate and dicarboxylate metabolism: 2, 1
- Phosphonate and phosphinate metabolism: 1, 1
- Biotin metabolism: 1, 3
- Heme synthesis: 1, 1
- Heparan sulfate degradation: 1, 2
- tRNA Charging: 1, 1
- Miscellaneous: 1, 0
- Selenoamino acid metabolism: 1, 1
- Biosynthesis of siderophore group nonribosomal peptides: 1, 2
- Aminophosphonate metabolism: 1, 1
- Oxidative phosphorylation: 1, 1
- Lipoate metabolism: 1, 1
- Lipopolysaccharide biosynthesis: 1, 1
- Sulfur metabolism: 1, 2
- Unassigned: 1, 3